Pathway: Pyrimidine metabolism - Methanobacterium sp. MZ-A1
KEGG pathway metn00240
Organism: Methanobacterium sp. MZ-A1 (Prokaryotes > Archaea > Methanobacteriota > Methanobacterium)
Derived from the reference map by orthology, which does not show that the pathway is active here.
Class: Metabolism > Nucleotide metabolism

## Pyrimidine ribonucleotide biosynthesis, UMP => UDP/UTP,CDP/CTP (module M00052, complete in this genome)
(1) UMP <=> UDP. ATP + UMP <=> ADP + UDP (R00158, EC 2.7.4.22). Catalysed by uridylate kinase: BK008_07640.
(2) UDP <=> UTP. ATP + UDP <=> ADP + UTP (R00156, EC 2.7.4.6). Catalysed by nucleoside-diphosphate kinase: BK008_01435.
(3) UTP => CTP. ATP + UTP + Ammonia <=> ADP + Orthophosphate + CTP (R00571, EC 6.3.4.2). Catalysed by CTP synthase: BK008_10075. Alternatively: ATP + UTP + L-Glutamine + H2O <=> ADP + Orthophosphate + CTP + L-Glutamate (R00573, EC 6.3.4.2). Catalysed by CTP synthase: BK008_10075.
(4) CTP <=> CDP. ATP + CDP <=> ADP + CTP (R00570, EC 2.7.4.6). Catalysed by nucleoside-diphosphate kinase: BK008_01435.

## De novo pyrimidine biosynthesis, glutamine (+ PRPP) => UMP (module M00051, partly present)
(1) L-Glutamine => Carbamoyl phosphate. 2 ATP + L-Glutamine + HCO3- + H2O <=> 2 ADP + Orthophosphate + L-Glutamate + Carbamoyl phosphate (R00575, EC 6.3.5.5). Catalysed by carbamoyl-phosphate synthase large subunit: BK008_08180; carbamoyl-phosphate synthase small subunit: BK008_08185.
(2) Carbamoyl phosphate => N-Carbamoyl-L-aspartate. Carbamoyl phosphate + L-Aspartate <=> Orthophosphate + N-Carbamoyl-L-aspartate (R01397, EC 2.1.3.2). Catalysed by aspartate carbamoyltransferase catalytic subunit: BK008_05180; aspartate carbamoyltransferase regulatory subunit: BK008_12040.
(3) N-Carbamoyl-L-aspartate <=> (S)-Dihydroorotate. (S)-Dihydroorotate + H2O <=> N-Carbamoyl-L-aspartate (R01993, EC 3.5.2.3). Catalysed by dihydroorotase: BK008_02930.
(4) (S)-Dihydroorotate <=> Orotate. (S)-Dihydroorotate + NAD+ <=> Orotate + H+ + NADH (R01869, EC 1.3.1.14). Catalysed by dihydroorotate dehydrogenase electron transfer subunit: BK008_03435.
(5) Orotate + 5-Phospho-alpha-D-ribose 1-diphosphate <=> Orotidine 5'-phosphate. Orotidine 5'-phosphate + Diphosphate <=> Orotate + 5-Phospho-alpha-D-ribose 1-diphosphate (R01870, EC 2.4.2.10). Catalysed by orotate phosphoribosyltransferase: BK008_00950.
(6) Orotidine 5'-phosphate => UMP. Orotidine 5'-phosphate <=> UMP + CO2 (R00965, EC 4.1.1.23). Catalysed by orotidine-5'-phosphate decarboxylase: BK008_09395.

## Pyrimidine deoxyribonucleotide biosynthesis, UDP => dTTP (module M00938, partly present)
(1) UDP => dUDP. Reaction R02018. No gene is listed for this step.
(2) dUDP <=> dUTP. ATP + dUDP <=> ADP + dUTP (R02331, EC 2.7.4.6). Catalysed by nucleoside-diphosphate kinase: BK008_01435.
(3) dUTP => dUMP. dUTP + H2O <=> dUMP + Diphosphate (R02100, EC 3.6.1.23). Catalysed by dUTP diphosphatase: BK008_01895.
(4) dUMP => dTMP. dUMP + 5,10-Methylenetetrahydrofolate <=> Dihydrofolate + dTMP (R02101, EC 2.1.1.45). Catalysed by thymidylate synthase: BK008_08405.
(5) dTMP => dTDP. ATP + dTMP <=> ADP + dTDP (R02094, EC 2.7.4.9). Catalysed by dTMP kinase: BK008_02030, BK008_02040.
(6) dTDP <=> dTTP. ATP + dTDP <=> ADP + dTTP (R02093, EC 2.7.4.6). Catalysed by nucleoside-diphosphate kinase: BK008_01435.

## Further reactions
  Uracil => UMP. UMP + Diphosphate <=> Uracil + 5-Phospho-alpha-D-ribose 1-diphosphate (R00966, EC 2.4.2.9). Catalysed by uracil phosphoribosyltransferase: BK008_02880.
  UMP => Uridine. UMP + H2O <=> Uridine + Orthophosphate (R00963, EC 3.1.3.5). Catalysed by 5'/3'-nucleotidase: BK008_05275.
  dUMP => dUDP. ATP + dUMP <=> ADP + dUDP (R02098, EC 2.7.4.9). Catalysed by dTMP kinase: BK008_02030, BK008_02040.
  dUMP => Deoxyuridine. dUMP + H2O <=> Deoxyuridine + Orthophosphate (R02102, EC 3.1.3.5). Catalysed by 5'/3'-nucleotidase: BK008_05275.
  dTMP => Thymidine. dTMP + H2O <=> Thymidine + Orthophosphate (R01569, EC 3.1.3.5). Catalysed by 5'/3'-nucleotidase: BK008_05275.
  UTP => dUTP. UTP + Formate <=> dUTP + CO2 + H2O (R11635, EC 1.1.98.6). Catalysed by ribonucleoside-triphosphate reductase (formate): BK008_05820.
  Cytosine => Uracil. Cytosine + H2O <=> Uracil + Ammonia (R00974, EC 3.5.4.1). Catalysed by cytosine/creatinine deaminase: BK008_05905, BK008_07805.
  Cytidine => CMP. ATP + Cytidine <=> ADP + CMP (R00513, EC 2.7.1.213). Catalysed by nucleoside kinase: BK008_05935.
  CMP => Cytidine. CMP + H2O <=> Cytidine + Orthophosphate (R00511, EC 3.1.3.5). Catalysed by 5'/3'-nucleotidase: BK008_05275.
  CMP <=> CDP. ATP + CMP <=> ADP + CDP (R00512, EC 2.7.4.25). Catalysed by CMP/dCMP kinase: BK008_00230.
  dCDP <=> dCTP. ATP + dCDP <=> ADP + dCTP (R02326, EC 2.7.4.6). Catalysed by nucleoside-diphosphate kinase: BK008_01435.
  dCMP => Deoxycytidine. dCMP + H2O <=> Deoxycytidine + Orthophosphate (R01664, EC 3.1.3.5). Catalysed by 5'/3'-nucleotidase: BK008_05275.
  dCMP <=> dCDP. ATP + dCMP <=> ADP + dCDP (R01665, EC 2.7.4.25). Catalysed by CMP/dCMP kinase: BK008_00230.
  2'-Deoxy-5-hydroxymethylcytidine-5'-diphosphate => 2'-Deoxy-5-hydroxymethylcytidine-5'-triphosphate. 2'-Deoxy-5-hydroxymethylcytidine-5'-diphosphate + ATP <=> 2'-Deoxy-5-hydroxymethylcytidine-5'-triphosphate + ADP (R00139, EC 2.7.4.6). Catalysed by nucleoside-diphosphate kinase: BK008_01435.
  dCTP => dUTP. dCTP + H2O <=> dUTP + Ammonia (R02325, EC 3.5.4.13). Catalysed by dCTP deaminase: BK008_01135.
  CTP => dCTP. CTP + Formate <=> dCTP + CO2 + H2O (R11636, EC 1.1.98.6). Catalysed by ribonucleoside-triphosphate reductase (formate): BK008_05820.
  5-Methylcytosine => Thymine. 5-Methylcytosine + H2O <=> Thymine + Ammonia (R01411, EC 3.5.4.1). Catalysed by cytosine/creatinine deaminase: BK008_05905, BK008_07805.
  3'-UMP => Uridine. 3'-UMP + H2O <=> Uridine + Orthophosphate (R01877, EC 3.1.3.6). Catalysed by 5'/3'-nucleotidase: BK008_05275.
  3'-CMP => Cytidine. 3'-CMP + H2O <=> Cytidine + Orthophosphate (R02370, EC 3.1.3.6). Catalysed by 5'/3'-nucleotidase: BK008_05275.

## Other genes on the map
  BK008_03440: dihydroorotate dehydrogenase

## Modules complete in this genome
  Pyrimidine ribonucleotide biosynthesis, UMP => UDP/UTP,CDP/CTP (M00052)
